One subsystem of SRR9275007.asm1 (Gibbons-Lab/2021_microbiome_course_data), a genome-scale metabolic model of an organism or community that the file does not name: 7 reactions and 6 genes.
The model file names no subsystems; reactions are grouped by the subsystem or pathway that their identifiers have in BiGG, VMH, KEGG or MetaCyc, so a group may be only a fragment of its pathway.

reaction | equation | compartment | EC | gene rule | PMID
Fatty acid  CoA ligase  hexadecanoate | ATP + CoA + Hexadecanoate (n-C16:0) => AMP + Palmitoyl-CoA (n-C16:0CoA) + Diphosphate | cytosol | 6.2.1.3 | k141_27_15 or k141_29_21 or k141_47_82 or k141_51_55 or k141_62_19 | -
Fatty acid  CoA ligase  hexadecenoate | ATP + CoA + Hexadecenoate (n-C16:1) => AMP + Hexadecenoyl-CoA (n-C16:1CoA) + Diphosphate | cytosol | - | k141_27_15 or k141_29_21 or k141_47_82 or k141_51_55 or k141_62_19 | -
Fatty acid  CoA ligase  octadecanoate | ATP + CoA + Octadecanoate (n-C18:0) => AMP + Diphosphate + Stearoyl-CoA (n-C18:0CoA) | cytosol | 6.2.1.3 | k141_27_15 or k141_29_21 or k141_47_82 or k141_51_55 or k141_62_19 | -
Fatty acid  CoA ligase  octadecenoate | ATP + CoA + Octadecenoate (n-C18:1) => AMP + Octadecenoyl-CoA (n-C18:1CoA) + Diphosphate | cytosol | - | k141_27_15 or k141_29_21 or k141_32_166 or k141_47_82 or k141_51_55 or k141_62_19 | -
Fatty-acid--CoA ligase | ATP + CoA + Vaccenic acid => AMP + Diphosphate + Vaccenyl coenzyme A | cytosol | - | k141_27_15 or k141_29_21 | -
Linoleic acid:CoA ligase (AMP-forming) | ATP + CoA + Linoleic acid (all cis C18:2) n-6 => AMP + Linoleic coenzyme A + Diphosphate | cytosol | 6.2.1.3 | k141_27_15 or k141_29_21 or k141_47_82 or k141_51_55 or k141_62_19 | -
Fatty-acid--CoA ligase (octanoate) | ATP + CoA + Octanoate (n-C8:0) => AMP + Octanoyl-CoA (n-C8:0CoA) + Diphosphate | cytosol | 6.2.1.3 | k141_27_15 or k141_29_21 or k141_47_82 or k141_51_55 or k141_62_19 | -

Subsystem: Fatty acid activation